Pathway: Alanine, aspartate and glutamate metabolism - Aminobacter sp. NyZ550
KEGG pathway amio00250
Organism: Aminobacter sp. NyZ550 (Prokaryotes > Bacteria > Alphaproteobacteria > Aminobacter)
Genes are placed on KEGG's reference pathway by orthology. The organism may not use every step.
Only part of this genome's gene assignments is listed here.
Class: Metabolism > Amino acid metabolism

[Reactions]
* 4-Aminobutanoate <=> Succinate semialdehyde. 4-Aminobutanoate + 2-Oxoglutarate <=> Succinate semialdehyde + L-Glutamate (R01648, EC 2.6.1.19). Catalysed by 4-aminobutyrate aminotransferase / (S)-3-amino-2-methylpropionate transaminase / 5-aminovalerate transaminase: gabT (N7E70_020380).
* L-Glutamate <=> Ammonia + 2-Oxoglutarate. L-Glutamate + NADP+ + H2O <=> 2-Oxoglutarate + Ammonia + NADPH + H+ (R00248, EC 1.4.1.13). Catalysed by glutamate synthase (NADPH) large chain: gltB (N7E70_009905).
* L-Glutamine + 2-Oxoglutarate => L-Glutamate. 2 L-Glutamate + NADP+ <=> L-Glutamine + 2-Oxoglutarate + NADPH + H+ (R00114, EC 1.4.1.13). Catalysed by glutamate synthase (NADPH) large chain: gltB.
* L-Glutamate => L-Glutamine. ATP + L-Glutamate + Ammonia <=> ADP + Orthophosphate + L-Glutamine (R00253, EC 6.3.1.2). Catalysed by glutamine synthetase: N7E70_025755.
* L-Glutamine => Ammonia + L-Glutamate. L-Glutamine + H2O <=> L-Glutamate + Ammonia (R00256, EC 3.5.1.2, 6.3.5.5). Catalysed by carbamoyl-phosphate synthase large subunit: carB (N7E70_012125); carbamoyl-phosphate synthase small subunit: carA (N7E70_012215); phosphoribosylformylglycinamidine synthase subunit PurQ / glutaminase: purQ (N7E70_019310).
* L-Glutamine => Carbamoyl phosphate. 2 ATP + L-Glutamine + HCO3- + H2O <=> 2 ADP + Orthophosphate + L-Glutamate + Carbamoyl phosphate (R00575, EC 6.3.5.5). Catalysed by carbamoyl-phosphate synthase large subunit: carB; carbamoyl-phosphate synthase small subunit: carA.
* L-Glutamine => 5-Phosphoribosylamine. 5-Phosphoribosylamine + Diphosphate + L-Glutamate <=> L-Glutamine + 5-Phospho-alpha-D-ribose 1-diphosphate + H2O (R01072, EC 2.4.2.14). Catalysed by amidophosphoribosyltransferase: purF (N7E70_022625).
* (S)-1-Pyrroline-5-carboxylate <=> L-Glutamate. (S)-1-Pyrroline-5-carboxylate + NAD+ + 2 H2O <=> L-Glutamate + NADH + H+ (R00707, EC 1.2.1.88). Catalysed by RHH-type transcriptional regulator, proline utilization regulon repressor / proline dehydrogenase / delta 1-pyrroline-5-carboxylate dehydrogenase: putA (N7E70_014560).
* (S)-1-Pyrroline-5-carboxylate <=> L-Glutamate. (S)-1-Pyrroline-5-carboxylate + NADP+ + 2 H2O <=> L-Glutamate + NADPH + H+ (R00708, EC 1.2.1.88). Catalysed by RHH-type transcriptional regulator, proline utilization regulon repressor / proline dehydrogenase / delta 1-pyrroline-5-carboxylate dehydrogenase: putA.
* Pyruvate => L-Alanine. L-Alanine + NAD+ + H2O <=> Pyruvate + Ammonia + NADH + H+ (R00396, EC 1.4.1.1). Catalysed by alanine dehydrogenase: ald (N7E70_016770).
* L-Aspartate <=> Oxaloacetate. L-Aspartate + 2-Oxoglutarate <=> Oxaloacetate + L-Glutamate (R00355, EC 2.6.1.1). Catalysed by aspartate aminotransferase: N7E70_012070.
* L-Aspartate <=> L-Asparagine. ATP + L-Aspartate + L-Glutamine + H2O <=> AMP + Diphosphate + L-Asparagine + L-Glutamate (R00578, EC 6.3.5.4). Catalysed by asparagine synthase (glutamine-hydrolysing): asnB (N7E70_001960), asnB (N7E70_012695).
* N6-(1,2-Dicarboxyethyl)-AMP => Fumarate. N6-(1,2-Dicarboxyethyl)-AMP <=> Fumarate + AMP (R01083, EC 4.3.2.2). Catalysed by adenylosuccinate lyase: purB (N7E70_014940).
* N-(L-Arginino)succinate => Fumarate. N-(L-Arginino)succinate <=> Fumarate + L-Arginine (R01086, EC 4.3.2.1). Catalysed by argininosuccinate lyase: argH (N7E70_008160), argH (N7E70_029395).
